Murein Recycling in an organism or community that the file does not name
Subsystem of 154 (SBRG/bigg_models), a genome-scale metabolic model of an organism or community that the file does not name. It holds 38 reactions and 29 genes.

1. D-alanine-D-alanine dipeptidase (ALAALAD), EC 3.4.13.22
   H2O + D-Alanyl-D-alanine -> 2 D-Alanine  (cytosol)
   Genes: G2583_1851

2. Murein D,D-endopeptidase (murein3px4p) (periplasm) (MDDEP2pp)
   two disacharide linked murein units, tripeptide crosslinked tetrapeptide (A2pm->D-ala) (middle of chain) + H2O -> two linked disacharide tetrapeptide and tripeptide murein units (uncrosslinked, middle of chain)  (periplasm)
   Genes: G2583_3907 or G2583_2865 or G2583_2671

3. Murein lytic transglycosylase (murein4p3p) (periplasm) (MLTGY2pp)
   two linked disacharide tetrapeptide and tripeptide murein units (uncrosslinked, middle of chain) -> N-Acetyl-D-glucosamine(anhydrous)N-Acetylmuramyl-tripeptide + N-Acetyl-D-glucosamine(anhydrous)N-Acetylmuramyl-tetrapeptide  (periplasm)
   Genes: G2583_1456 or G2583_3089 or G2583_3622 or G2583_5251 or G2583_3467 or G2583_3349

4. N-Acetyl-D-glucosamine(anhydrous)N-Acetylmuramyl-tripeptide amidase (periplasm) (AGM3PApp)
   H2O + N-Acetyl-D-glucosamine(anhydrous)N-Acetylmuramyl-tripeptide -> L-alanine-D-glutamate-meso-2,6-diaminoheptanedioate + N-Acetyl-D-glucosamine(anhydrous)N-Acetylmuramic acid  (periplasm)
   Genes: G2583_2966 or G2583_3471 or G2583_4996

5. Tripeptide (LalaDgluMdap) transport via ABC system (periplasm) (3PEPTabcpp)
   ATP [cytosol] + L-alanine-D-glutamate-meso-2,6-diaminoheptanedioate [periplasm] + H2O [cytosol] -> ADP [cytosol] + H+ [cytosol] + Phosphate [cytosol] + L-alanine-D-glutamate-meso-2,6-diaminoheptanedioate [cytosol]
   Genes: G2583_1678 and G2583_1516 and G2583_1517 and G2583_1518 and G2583_1519

6. L-alanyl-gamma-D-glutamyl-meso-diaminopimelate hydrolase (LADGMDH)
   H2O + L-alanine-D-glutamate-meso-2,6-diaminoheptanedioate -> meso-2,6-Diaminoheptanedioate + L-alanine-D-glutamate  (cytosol)
   Genes: G2583_1673

7. L-alanyl-gamma-glutamate epimerase (ALAGLUE), EC 5.1.1.20
   L-alanine-D-glutamate <-> L-alanine-L-glutamate  (cytosol)
   Genes: G2583_1672

8. L-alanyl-gamma-L-glutamate peptidase (LALGP), EC 3.4.13.18
   H2O + L-alanine-L-glutamate -> L-Alanine + L-Glutamate  (cytosol)
   Genes: G2583_0273

9. UDP-N-acetylmuramate:L-alanyl-gamma-D-glutamyl-meso-diaminopimelate ligase (UM3PL)
   ATP + UDP-N-acetylmuramate + L-alanine-D-glutamate-meso-2,6-diaminoheptanedioate -> Phosphate + ADP + H+ + UDP-N-acetylmuramoyl-L-alanyl-D-gamma-glutamyl-meso-2,6-diaminopimelate  (cytosol)
   Genes: G2583_5062

10. GlcNAc-anhMurNAc transport in via proton symport (periplasm) (AGMt2pp)
   N-Acetyl-D-glucosamine(anhydrous)N-Acetylmuramic acid [periplasm] + H+ [periplasm] -> N-Acetyl-D-glucosamine(anhydrous)N-Acetylmuramic acid [cytosol] + H+ [cytosol]
   Genes: G2583_0545

11. N-Acetyl-D-glucosamine(anhydrous)N-Acetylmuramyl beta -1,4-N-acetylglucosaminidase (AGMH)
   H2O + N-Acetyl-D-glucosamine(anhydrous)N-Acetylmuramic acid -> N-Acetyl-D-glucosamine + 1,6-anhydrous-N-Acetylmuramate  (cytosol)
   Genes: G2583_1367

12. N-acetylglucosamine kinase (ACGAMK), EC 2.7.1.59
   ATP + N-Acetyl-D-glucosamine -> ADP + H+ + N-Acetyl-D-glucosamine 6-phosphate  (cytosol)
   Genes: G2583_1379

13. 1,6-anhydrous-N-Acetylmuramate kinase (ANHMK)
   ATP + H2O + 1,6-anhydrous-N-Acetylmuramate -> N-acetylmuramate 6-phosphate + ADP + H+  (cytosol)
   Genes: G2583_2035

14. GlcNAc-anhMurNAc tripeptide transport in via proton symport (periplasm) (AGM3Pt2pp)
   H+ [periplasm] + N-Acetyl-D-glucosamine(anhydrous)N-Acetylmuramyl-tripeptide [periplasm] -> N-Acetyl-D-glucosamine(anhydrous)N-Acetylmuramyl-tripeptide [cytosol] + H+ [cytosol]
   Genes: G2583_0545

15. N-Acetyl-D-glucosamine(anhydrous)N-Acetylmuramyl-tripeptide amidase (AGM3PA)
   H2O + N-Acetyl-D-glucosamine(anhydrous)N-Acetylmuramyl-tripeptide -> L-alanine-D-glutamate-meso-2,6-diaminoheptanedioate + N-Acetyl-D-glucosamine(anhydrous)N-Acetylmuramic acid  (cytosol)
   Genes: G2583_0114

16. N-Acetyl-D-glucosamine(anhydrous)N-Acetylmuramyl-tripeptide beta -1,4-N-acetylglucosaminidase (AGM3PH)
   H2O + N-Acetyl-D-glucosamine(anhydrous)N-Acetylmuramyl-tripeptide -> N-Acetyl-D-glucosamine + 1,6-anhydrous-N-Acetylmuramyl-tripeptide  (cytosol)
   Genes: G2583_1367

17. Anhydrous-N-Acetylmuramyl-tripeptide amidase (AM3PA)
   H2O + 1,6-anhydrous-N-Acetylmuramyl-tripeptide -> 1,6-anhydrous-N-Acetylmuramate + L-alanine-D-glutamate-meso-2,6-diaminoheptanedioate  (cytosol)
   Genes: G2583_0114

18. N-Acetyl-D-glucosamine(anhydrous)N-Acetylmuramyl-tetrapeptide amidase (periplasm) (AGM4PApp)
   H2O + N-Acetyl-D-glucosamine(anhydrous)N-Acetylmuramyl-tetrapeptide -> L-alanine-D-glutamate-meso-2,6-diaminoheptanedioate-D-alanine + N-Acetyl-D-glucosamine(anhydrous)N-Acetylmuramic acid  (periplasm)
   Genes: G2583_2966 or G2583_3471 or G2583_4996

19. Tetrapeptide L,D-carboxypeptidase (periplasm) (4PCPpp)
   L-alanine-D-glutamate-meso-2,6-diaminoheptanedioate-D-alanine + H2O -> L-alanine-D-glutamate-meso-2,6-diaminoheptanedioate + D-Alanine  (periplasm)

20. Tetrapeptide (LalaDgluMdapDala) transport via ABC system (periplasm) (4PEPTabcpp)
   ATP [cytosol] + H2O [cytosol] + L-alanine-D-glutamate-meso-2,6-diaminoheptanedioate-D-alanine [periplasm] -> L-alanine-D-glutamate-meso-2,6-diaminoheptanedioate-D-alanine [cytosol] + ADP [cytosol] + H+ [cytosol] + Phosphate [cytosol]
   Genes: G2583_1515 and G2583_1516 and G2583_1517 and G2583_1518 and G2583_1519

21. Tetrapeptide L,D-carboxypeptidase (4PCP)
   H2O + L-alanine-D-glutamate-meso-2,6-diaminoheptanedioate-D-alanine -> D-Alanine + L-alanine-D-glutamate-meso-2,6-diaminoheptanedioate  (cytosol)
   Genes: G2583_1455

22. UDP-N-acetylmuramate:L-alanyl-gamma-D-glutamyl-meso-diaminopimelate-D-alanine ligase (UM4PL)
   ATP + UDP-N-acetylmuramate + L-alanine-D-glutamate-meso-2,6-diaminoheptanedioate-D-alanine -> UDP-N-acetylmuramoyl-L-alanyl-D-gamma-glutamyl-meso-2,6-diaminopimelate-D-alanine + Phosphate + ADP + H+  (cytosol)
   Genes: G2583_5062

23. UDP-N-acetylmuramoyl-L-alanyl-D-gamma-glutamyl-meso-2,6-diaminopimelate-D-alanine L,D-carboxypeptidase (UM4PCP)
   H2O + UDP-N-acetylmuramoyl-L-alanyl-D-gamma-glutamyl-meso-2,6-diaminopimelate-D-alanine -> D-Alanine + UDP-N-acetylmuramoyl-L-alanyl-D-gamma-glutamyl-meso-2,6-diaminopimelate  (cytosol)
   Genes: G2583_1455

24. N-Acetyl-D-glucosamine(anhydrous)N-Acetylmuramyl-tetrapeptide L,D-carboxypeptidase (periplasmic) (AGM4PCPpp)
   H2O + N-Acetyl-D-glucosamine(anhydrous)N-Acetylmuramyl-tetrapeptide -> N-Acetyl-D-glucosamine(anhydrous)N-Acetylmuramyl-tripeptide + D-Alanine  (periplasm)

25. GlcNAc-anhMurNAc tetrapeptide transport in via proton symport (periplasm) (AGM4Pt2pp)
   H+ [periplasm] + N-Acetyl-D-glucosamine(anhydrous)N-Acetylmuramyl-tetrapeptide [periplasm] -> N-Acetyl-D-glucosamine(anhydrous)N-Acetylmuramyl-tetrapeptide [cytosol] + H+ [cytosol]
   Genes: G2583_0545

26. N-Acetyl-D-glucosamine(anhydrous)N-Acetylmuramyl-tetrapeptide amidase (AGM4PA)
   N-Acetyl-D-glucosamine(anhydrous)N-Acetylmuramyl-tetrapeptide + H2O -> L-alanine-D-glutamate-meso-2,6-diaminoheptanedioate-D-alanine + N-Acetyl-D-glucosamine(anhydrous)N-Acetylmuramic acid  (cytosol)
   Genes: G2583_0114

27. N-Acetyl-D-glucosamine(anhydrous)N-Acetylmuramyl-tetrapeptide L,D-carboxypeptidase (AGM4PCP)
   N-Acetyl-D-glucosamine(anhydrous)N-Acetylmuramyl-tetrapeptide + H2O -> N-Acetyl-D-glucosamine(anhydrous)N-Acetylmuramyl-tripeptide + D-Alanine  (cytosol)
   Genes: G2583_1455

28. N-Acetyl-D-glucosamine(anhydrous)N-Acetylmuramyl-tetrapeptide beta -1,4-N-acetylglucosaminidase (AGM4PH)
   N-Acetyl-D-glucosamine(anhydrous)N-Acetylmuramyl-tetrapeptide + H2O -> N-Acetyl-D-glucosamine + 1,6-anhydrous-N-Acetylmuramyl-tetrapeptide  (cytosol)
   Genes: G2583_1367

29. Anhydrous-N-Acetylmuramyl-tetrapeptide amidase (AM4PA)
   H2O + 1,6-anhydrous-N-Acetylmuramyl-tetrapeptide -> L-alanine-D-glutamate-meso-2,6-diaminoheptanedioate-D-alanine + 1,6-anhydrous-N-Acetylmuramate  (cytosol)
   Genes: G2583_0114

30. Anhydrous-N-Acetylmuramyl-tetrapeptide L,D-carboxypeptidase (AM4PCP)
   H2O + 1,6-anhydrous-N-Acetylmuramyl-tetrapeptide -> D-Alanine + 1,6-anhydrous-N-Acetylmuramyl-tripeptide  (cytosol)
   Genes: G2583_1455

31. Murein D,D-endopeptidase (murein5px4p) (periplasm) (MDDEP3pp)
   two disacharide linked murein units, pentapeptide crosslinked tetrapeptide (A2pm->D-ala) (middle of chain) + H2O -> two linked disacharide pentapeptide and tetrapeptide murein units (uncrosslinked, middle of chain)  (periplasm)
   Genes: G2583_3907 or G2583_2865 or G2583_2671

32. Murein D,D-endopeptidase (murein4px4px4p) (periplasm) (MDDEP4pp)
   H2O + three disacharide linked murein units (tetrapeptide crosslinked tetrapeptide (A2pm->D-ala) & tetrapeptide corsslinked tetrapeptide (A2pm->D-ala)) (middle of chain) -> three disacharide linked murein units (tetrapeptide crosslinked tetrapeptide (A2pm->D-ala), one uncrosslinked tetrapaptide) (middle of chain)  (periplasm)
   Genes: G2583_3907 or G2583_2865 or G2583_2671

33. Murein lytic transglycosylase (murein4px4p4p) (periplasm) (MLTGY4pp)
   three disacharide linked murein units (tetrapeptide crosslinked tetrapeptide (A2pm->D-ala), one uncrosslinked tetrapaptide) (middle of chain) -> two disacharide linked murein units, tetrapeptide corsslinked tetrapeptide (A2pm->D-ala) (middle of chain) + N-Acetyl-D-glucosamine(anhydrous)N-Acetylmuramyl-tetrapeptide  (periplasm)
   Genes: G2583_3349 or G2583_1456 or G2583_3622 or G2583_3089 or G2583_5251 or G2583_3467

34. Murein D,D-endopeptidase (murein4px4p) (periplasm) (MDDEP1pp)
   two disacharide linked murein units, tetrapeptide corsslinked tetrapeptide (A2pm->D-ala) (middle of chain) + H2O -> two linked disacharide tetrapeptide murein units (uncrosslinked, middle of chain)  (periplasm)
   Genes: G2583_3907 or G2583_2865 or G2583_2671

35. Murein lytic transglycosylase (murein4p4p) (periplasm) (MLTGY1pp)
   two linked disacharide tetrapeptide murein units (uncrosslinked, middle of chain) -> 2 N-Acetyl-D-glucosamine(anhydrous)N-Acetylmuramyl-tetrapeptide  (periplasm)
   Genes: G2583_3089 or G2583_3622 or G2583_5251 or G2583_3467 or G2583_3349 or G2583_1456

36. Murein L,D-endopeptidase (murein3px3p) (periplasm) (MLDEP1pp)
   two disacharide linked murein units, tripeptide crosslinked tripeptide (A2pm->A2pm) (middle of chain) + H2O -> two linked disacharide tripeptide murein units (uncrosslinked, middle of chain)  (periplasm)

37. Murein lytic transglycosylase (murein3p3p) (periplasm) (MLTGY3pp)
   two linked disacharide tripeptide murein units (uncrosslinked, middle of chain) -> 2 N-Acetyl-D-glucosamine(anhydrous)N-Acetylmuramyl-tripeptide  (periplasm)
   Genes: G2583_1456 or G2583_3622 or G2583_3089 or G2583_5251 or G2583_3467 or G2583_3349

38. Murein L,D-endopeptidase (murein5px3p) (periplasm) (MLDEP2pp)
   H2O + two disacharide linked murein units, pentapeptide corsslinked tripeptide (A2pm->A2pm) (middle of chain) -> two linked disacharide pentapeptide and tripeptide murein units (uncrosslinked, middle of chain)  (periplasm)

Genes: G2583_1678, G2583_1516, G2583_1517, G2583_1518, G2583_1519, G2583_1455, G2583_1515, G2583_1379, G2583_0114, G2583_2966, G2583_3471, G2583_4996, G2583_1367, G2583_0545, G2583_1851, G2583_1672, G2583_2035, G2583_1673, G2583_0273, G2583_3907, G2583_2865, G2583_2671, G2583_3089, G2583_3622, G2583_5251, G2583_3467, G2583_3349, G2583_1456, G2583_5062